Squalene and cholesterol synthesis in Staphylococcus aureus M0633
Subsystem of AGORA2 Staphylococcus aureus M0633, a genome-scale metabolic model of Staphylococcus aureus M0633, version 2.01. It holds 5 reactions and 5 genes.

1. Hydroxymethylglutaryl CoA synthase, EC 2.3.3.10
   CoA + H+ + Hydroxymethylglutaryl-CoA ⇌ Acetoacetyl-CoA + Acetyl-CoA + H2O  (cytosol)
   Genes: UIQ_RS17090

2. Mevalonate Kinase (ATP) Cytosol
   ATP + (R)-mevalonate → (R)-5-phosphonatomevalonate(3-) + ADP + H+  (cytosol)
   Genes: UIQ_RS06035

3. Phosphomevalonate Kinase, Cytosol
   (R)-5-phosphonatomevalonate(3-) + ATP → (R)-5-Diphosphomevalonate + ADP  (cytosol)
   Genes: UIQ_RS06045

4. Diphosphomevalonate Decarboxylase, Cytosol
   (R)-5-Diphosphomevalonate + ATP → ADP + CO2 + Isopentenyl diphosphate + phosphate  (cytosol)
   Genes: UIQ_RS06040

5. Isopentenyl-Diphosphate D-Isomerase, EC 5.3.3.2
   Isopentenyl diphosphate ⇌ Dimethylallyl diphosphate  (cytosol)
   Genes: UIQ_RS15955